Transport in Escherichia coli (genome 562.58452)
Subsystem of BiGGr 562_58452, a genome-scale metabolic model of Escherichia coli (genome 562.58452). It holds 132 reactions and 100 genes.
The model file names no subsystems; reactions are grouped by the subsystem or pathway that their identifiers have in BiGG, VMH, KEGG or MetaCyc, so a group may be only a fragment of its pathway.

reaction | equation | compartment | EC | gene rule | PMID
N-acetylmuramate transport via diffusion (extracellular to periplasm) | N-Acetylmuramate [extracellular space] -> N-Acetylmuramate [periplasm] | several | - | OKBOCJPD_03461 or OKBOCJPD_02806 or OKBOCJPD_02339 or OKBOCJPD_01471 | -
N-acetylmuramate transport via PEP:Pyr PTS (periplasm) | N-Acetylmuramate [periplasm] + phosphonatoenolpyruvate [cytosol] -> N-acetyl-beta-muramate 6-phosphate [cytosol] + pyruvate [cytosol] | several | - | OKBOCJPD_01258 and OKBOCJPD_01259 and OKBOCJPD_01260 and OKBOCJPD_01247 | -
Nitrate reductase (Ubiquinol-8) | nitrate [periplasm] + ubiquinol-8 [cytosol] -> H2O [periplasm] + nitrite [periplasm] + ubiquinone-8 [cytosol] | several | - | OKBOCJPD_01482 and OKBOCJPD_01485 and OKBOCJPD_01483 and OKBOCJPD_01481 and OKBOCJPD_01484 | -
Nitrite Reductase (Menaquinole-8, periplasm) | 2 hydron [periplasm] + 3 menaquinol-8 [cytosol] + nitrite [periplasm] -> 2 H2O [periplasm] + 3 menaquinone-8 [cytosol] + ammonium [periplasm] | several | - | OKBOCJPD_04051 and OKBOCJPD_04050 and OKBOCJPD_04049 and OKBOCJPD_04048 | -
DsbA protein reoxidation reaction (anaerobic) | Periplasmic protein disulfide isomerase I (reduced) [periplasm] + menaquinone-8 [cytosol] -> Periplasmic protein disulfide isomerase I (oxidized) [periplasm] + menaquinol-8 [cytosol] | several | - | OKBOCJPD_02579 and OKBOCJPD_04271 | -
Nitrate reductase (Menaquinol-8) (periplasm) | 2 hydron [cytosol] + menaquinol-8 [cytosol] + nitrate [cytosol] -> H2O [cytosol] + 2 hydron [periplasm] + menaquinone-8 [cytosol] + nitrite [cytosol] | several | - | (OKBOCJPD_02251 and OKBOCJPD_02250 and OKBOCJPD_02252 and OKBOCJPD_02253) or (OKBOCJPD_02534 and OKBOCJPD_02531 and OKBOCJPD_02532 and OKBOCJPD_02533) | -
thymidine transport in via proton symport (periplasm) | hydron [periplasm] + thymidine [periplasm] <-> hydron [cytosol] + thymidine [cytosol] | several | - | OKBOCJPD_01270 | -
adenosine transport in via proton symport (periplasm) | adenosine [periplasm] + hydron [periplasm] <-> adenosine [cytosol] + hydron [cytosol] | several | - | OKBOCJPD_01270 | -
cytidine transport in via proton symport (periplasm) | cytidine [periplasm] + hydron [periplasm] <-> cytidine [cytosol] + hydron [cytosol] | several | - | OKBOCJPD_01270 | -
Nitrate reductase (Ubiquinol-8) (periplasm) | 2 hydron [cytosol] + nitrate [cytosol] + ubiquinol-8 [cytosol] -> H2O [cytosol] + 2 hydron [periplasm] + nitrite [cytosol] + ubiquinone-8 [cytosol] | several | - | (OKBOCJPD_02251 and OKBOCJPD_02250 and OKBOCJPD_02252 and OKBOCJPD_02253) or (OKBOCJPD_02534 and OKBOCJPD_02531 and OKBOCJPD_02532 and OKBOCJPD_02533) | -
Coprogen transport via ton system (extracellular) | Coprogen [extracellular space] + hydron [periplasm] -> Coprogen [periplasm] + hydron [cytosol] | several | - | OKBOCJPD_02639 and OKBOCJPD_02480 and OKBOCJPD_00709 and OKBOCJPD_00708 | -
Coprogen transport via ABC system (periplasm) | ATP(4-) [cytosol] + Coprogen [periplasm] + H2O [cytosol] -> ADP(3-) [cytosol] + Coprogen [cytosol] + hydron [cytosol] + phosphate [cytosol] | several | - | OKBOCJPD_03575 and OKBOCJPD_03573 and OKBOCJPD_03574 | -
Fe-enterobactin transport via ton system (extracellular) | Fe-enterobactin [extracellular space] + hydron [periplasm] -> Fe-enterobactin [periplasm] + hydron [cytosol] | several | - | OKBOCJPD_03151 and OKBOCJPD_02480 and OKBOCJPD_00709 and OKBOCJPD_00708 | -
Fe-enterobactin transport via ABC system (periplasm) | ATP(4-) [cytosol] + Fe-enterobactin [periplasm] + H2O [cytosol] -> ADP(3-) [cytosol] + Fe-enterobactin [cytosol] + hydron [cytosol] + phosphate [cytosol] | several | - | OKBOCJPD_03145 and OKBOCJPD_03142 and OKBOCJPD_03144 and OKBOCJPD_03146 | -
Ferroxamine (minus Fe3) secretion (to extracellular) | Ferroxamine minus Fe(3) [periplasm] + hydron [periplasm] -> Ferroxamine minus Fe(3) [extracellular space] + hydron [cytosol] | several | - | - | -
Fe(III)hydroxamate unloaded secretion (extracellular) | Fe(III)hydoxamate, unloaded [periplasm] + hydron [periplasm] -> Fe(III)hydoxamate, unloaded [extracellular space] + hydron [cytosol] | several | - | - | -
Ferroxamine (minus Fe3) secretion (to periplasm) | Ferroxamine minus Fe(3) [cytosol] + hydron [periplasm] -> Ferroxamine minus Fe(3) [periplasm] + hydron [cytosol] | several | - | - | -
Ferrichrome (minus Fe) secretion (to periplasm) | Ferrichrome minus Fe(III) [cytosol] + hydron [periplasm] -> Ferrichrome minus Fe(III) [periplasm] + hydron [cytosol] | several | - | - | -
Ferrichrome (minus Fe) secretion (to extracellular) | Ferrichrome minus Fe(III) [periplasm] + hydron [periplasm] -> Ferrichrome minus Fe(III) [extracellular space] + hydron [cytosol] | several | - | - | -
Nitrite Reductase (Ubiquinole-8, periplasm) | 2 hydron [periplasm] + nitrite [periplasm] + 3 ubiquinol-8 [cytosol] -> 2 H2O [periplasm] + ammonium [periplasm] + 3 ubiquinone-8 [cytosol] | several | - | OKBOCJPD_04051 and OKBOCJPD_04050 and OKBOCJPD_04049 and OKBOCJPD_04048 | -
GlcNAc-anhMurNAc tripeptide transport in via proton symport (periplasm) | N-Acetyl-D-glucosamine(anhydrous)N-Acetylmuramyl-tripeptide [periplasm] + hydron [periplasm] -> N-Acetyl-D-glucosamine(anhydrous)N-Acetylmuramyl-tripeptide [cytosol] + hydron [cytosol] | several | - | OKBOCJPD_03284 | -
GlcNAc-anhMurNAc tetrapeptide transport in via proton symport (periplasm) | N-Acetyl-D-glucosamine(anhydrous)N-Acetylmuramyl-tetrapeptide [periplasm] + hydron [periplasm] -> N-Acetyl-D-glucosamine(anhydrous)N-Acetylmuramyl-tetrapeptide [cytosol] + hydron [cytosol] | several | - | OKBOCJPD_03284 | -
GlcNAc-anhMurNAc transport in via proton symport (periplasm) | N-Acetyl-D-glucosamine(anhydrous)N-Acetylmuramic acid [periplasm] + hydron [periplasm] -> N-Acetyl-D-glucosamine(anhydrous)N-Acetylmuramic acid [cytosol] + hydron [cytosol] | several | - | OKBOCJPD_03284 | -
Coprogen unloaded secretion | Coprogen unloaded (no Fe(III)) [cytosol] + hydron [periplasm] -> Coprogen unloaded (no Fe(III)) [periplasm] + hydron [cytosol] | several | - | - | -
Coprogen unloaded secretion (extracellular) | Coprogen unloaded (no Fe(III)) [periplasm] + hydron [periplasm] -> Coprogen unloaded (no Fe(III)) [extracellular space] + hydron [cytosol] | several | - | - | -
Ferrichrome transport via ton system (extracellular) | Ferrichrome [extracellular space] + hydron [periplasm] -> Ferrichrome [periplasm] + hydron [cytosol] | several | - | OKBOCJPD_02480 and OKBOCJPD_00709 and OKBOCJPD_00708 and OKBOCJPD_03576 | -
Ferrichrome transport via ABC system (periplasm) | ATP(4-) [cytosol] + Ferrichrome [periplasm] + H2O [cytosol] -> ADP(3-) [cytosol] + Ferrichrome [cytosol] + hydron [cytosol] + phosphate [cytosol] | several | - | OKBOCJPD_03573 and OKBOCJPD_03574 and OKBOCJPD_03575 | -
Aerobactin transport via ton system (extracellular) | Aerobactin [extracellular space] + hydron [periplasm] -> Aerobactin [periplasm] + hydron [cytosol] | several | - | - | -
Aerobactin transport via ABC system (periplasm) | Aerobactin [periplasm] + ATP(4-) [cytosol] + H2O [cytosol] -> ADP(3-) [cytosol] + Aerobactin [cytosol] + hydron [cytosol] + phosphate [cytosol] | several | - | OKBOCJPD_03575 and OKBOCJPD_03573 and OKBOCJPD_03574 | -
Fe(III)hydroxamine transport via ton system (extracellular) | Fe(III)hydroxamate [extracellular space] + hydron [periplasm] -> Fe(III)hydroxamate [periplasm] + hydron [cytosol] | several | - | OKBOCJPD_02480 and OKBOCJPD_00709 and OKBOCJPD_00708 and OKBOCJPD_03576 | -
Ferric-dicitrate transport via ABC system (periplasm) | ATP(4-) [cytosol] + Fe(III)hydroxamate [periplasm] + H2O [cytosol] -> ADP(3-) [cytosol] + Fe(III)hydroxamate [cytosol] + hydron [cytosol] + phosphate [cytosol] | several | - | OKBOCJPD_03575 and OKBOCJPD_03574 and OKBOCJPD_03573 | -
Fe(III)hydroxamate unloaded secretion | Fe(III)hydoxamate, unloaded [cytosol] + hydron [periplasm] -> Fe(III)hydoxamate, unloaded [periplasm] + hydron [cytosol] | several | - | - | -
Ferric 2,3-dihydroxybenzoylserine transport via ton system (extracellular) | Ferric 2,3-dihydroxybenzoylserine [extracellular space] + hydron [periplasm] -> Ferric 2,3-dihydroxybenzoylserine [periplasm] + hydron [cytosol] | several | - | (OKBOCJPD_02480 and OKBOCJPD_00709 and OKBOCJPD_00708 and OKBOCJPD_02934) or (OKBOCJPD_02480 and OKBOCJPD_00709 and OKBOCJPD_00708 and OKBOCJPD_01532) | -
Ferroxamine transport via ton system (extracellular) | Generic ferrioxamine-Fe-III [extracellular space] + hydron [periplasm] -> Generic ferrioxamine-Fe-III [periplasm] + hydron [cytosol] | several | - | OKBOCJPD_03576 and OKBOCJPD_02480 and OKBOCJPD_00709 and OKBOCJPD_00708 | -
Ferroxamine transport via ABC system (periplasm) | ATP(4-) [cytosol] + Generic ferrioxamine-Fe-III [periplasm] + H2O [cytosol] -> ADP(3-) [cytosol] + Generic ferrioxamine-Fe-III [cytosol] + hydron [cytosol] + phosphate [cytosol] | several | - | OKBOCJPD_03574 and OKBOCJPD_03573 and OKBOCJPD_03575 | -
2,3-diaminopropionate transport in via proton symport | 2,3-diaminopropionate [periplasm] + hydron [periplasm] -> 2,3-diaminopropionate [cytosol] + hydron [cytosol] | several | - | - | -
Fusidic acid transport via TolC system | Fusidic acid [periplasm] + hydron [periplasm] -> Fusidic acid [extracellular space] + hydron [cytosol] | several | - | (OKBOCJPD_03255 and OKBOCJPD_00682 and OKBOCJPD_03256) or (OKBOCJPD_03255 and OKBOCJPD_00682 and OKBOCJPD_01215) | -
Fusidic acid transport via diffusion (extracellular to periplasm) | Fusidic acid [extracellular space] <-> Fusidic acid [periplasm] | several | - | OKBOCJPD_01471 or OKBOCJPD_02806 or OKBOCJPD_02339 or OKBOCJPD_03461 | -
Indole transport via proton symport, irreversible (periplasm) | hydron [periplasm] + 3H-indole [periplasm] -> hydron [cytosol] + 3H-indole [cytosol] | several | - | OKBOCJPD_00552 | -
1-O-methyl-Beta-D-glucuronate transport via proton symport (periplasm) | hydron [periplasm] + 1-O-methyl-Beta-D-glucuronate [periplasm] -> hydron [cytosol] + 1-O-methyl-Beta-D-glucuronate [cytosol] | several | - | OKBOCJPD_02077 | -
Ferric-dicitrate transport via ton system (extracellular) | Fe(III)dicitrate [extracellular space] + hydron [periplasm] -> Fe(III)dicitrate [periplasm] + hydron [cytosol] | several | - | GAP | -
Iron transport from ferric-dicitrate via ABC system (periplasm) | ATP(4-) [cytosol] + Fe(III)dicitrate [periplasm] + H2O [cytosol] -> ADP(3-) [cytosol] + 2 citrate(3-) [cytosol] + iron(3+) [cytosol] + hydron [cytosol] + phosphate [cytosol] | several | - | GAP | -
Nitrate reductase (Menaquinol-8) (periplasm) | menaquinol-8 [cytosol] + nitrate [periplasm] -> H2O [periplasm] + menaquinone-8 [cytosol] + nitrite [periplasm] | several | - | OKBOCJPD_01481 and OKBOCJPD_01484 and OKBOCJPD_01485 | -
L-ascorbate transport via PEP:Pyr PTS (periplasm) | L-ascorbic acid [periplasm] + phosphonatoenolpyruvate [cytosol] -> L-ascorbate-6-phosphate [cytosol] + pyruvate [cytosol] | several | - | OKBOCJPD_03923 and OKBOCJPD_03925 and OKBOCJPD_01260 and OKBOCJPD_01259 and OKBOCJPD_03924 | -
Maltotriose transport via diffusion (extracellular to periplasm) irreversible | Maltotriose [extracellular space] -> Maltotriose [periplasm] | several | - | OKBOCJPD_04086 | -
Maltotriose transport via ABC system (periplasm) | ATP(4-) [cytosol] + H2O [cytosol] + Maltotriose [periplasm] -> ADP(3-) [cytosol] + hydron [cytosol] + Maltotriose [cytosol] + phosphate [cytosol] | several | - | OKBOCJPD_04089 and OKBOCJPD_04087 and OKBOCJPD_04090 and OKBOCJPD_04091 | -
MaltotetraoseMaltotriose transport via diffusion (extracellular to periplasm) irreversible | Maltotetraose [extracellular space] -> Maltotetraose [periplasm] | several | - | OKBOCJPD_04086 | -
Maltotetraose transport via ABC system (periplasm) | ATP(4-) [cytosol] + H2O [cytosol] + Maltotetraose [periplasm] -> ADP(3-) [cytosol] + hydron [cytosol] + Maltotetraose [cytosol] + phosphate [cytosol] | several | - | OKBOCJPD_04090 and OKBOCJPD_04091 and OKBOCJPD_04089 and OKBOCJPD_04087 | -
MaltopentaoseMaltotriose transport via diffusion (extracellular to periplasm) irreversible | Maltopentaose [extracellular space] -> Maltopentaose [periplasm] | several | - | OKBOCJPD_04086 | -
Maltopentaose transport via ABC system (periplasm) | ATP(4-) [cytosol] + H2O [cytosol] + Maltopentaose [periplasm] -> ADP(3-) [cytosol] + hydron [cytosol] + Maltopentaose [cytosol] + phosphate [cytosol] | several | - | OKBOCJPD_04087 and OKBOCJPD_04091 and OKBOCJPD_04090 and OKBOCJPD_04089 | -
Thiosulfate transport via diffusion (extracellular to periplasm) | Thiosulfate [extracellular space] <-> Thiosulfate [periplasm] | several | - | OKBOCJPD_03461 or OKBOCJPD_02806 or OKBOCJPD_02339 or OKBOCJPD_01471 | -
Thiosulfate transport via ABC system (periplasm) | ATP(4-) [cytosol] + H2O [cytosol] + Thiosulfate [periplasm] -> ADP(3-) [cytosol] + hydron [cytosol] + phosphate [cytosol] + Thiosulfate [cytosol] | several | - | (OKBOCJPD_01253 and OKBOCJPD_01254 and OKBOCJPD_01252 and OKBOCJPD_04206) or (OKBOCJPD_01254 and OKBOCJPD_01251 and OKBOCJPD_01252 and OKBOCJPD_01253) | -
Lipid (cold) A transport via ABC system (periplasm) | ATP(4-) [cytosol] + H2O [cytosol] + Cold adapted KDO(2)-lipid (A) [cytosol] -> ADP(3-) [cytosol] + hydron [cytosol] + Cold adapted KDO(2)-lipid (A) [periplasm] + phosphate [cytosol] | several | - | OKBOCJPD_02821 | -
Cold lipid A transport via ABC system (periplasm to extracellular) | ATP(4-) [cytosol] + H2O [cytosol] + Cold adapted KDO(2)-lipid (A) [periplasm] -> ADP(3-) [cytosol] + hydron [cytosol] + Cold adapted KDO(2)-lipid (A) [extracellular space] + phosphate [cytosol] | several | - | OKBOCJPD_03856 and OKBOCJPD_03857 and OKBOCJPD_00514 and OKBOCJPD_00512 and OKBOCJPD_00513 and OKBOCJPD_03663 and OKBOCJPD_03091 | -
D-methionine transport via diffusion (extracellular to periplasm) | D-Methionine [extracellular space] <-> D-Methionine [periplasm] | several | - | OKBOCJPD_03461 or OKBOCJPD_02806 or OKBOCJPD_02339 or OKBOCJPD_01471 | -
D-methionine transport via ABC system (periplasm) | ATP(4-) [cytosol] + H2O [cytosol] + D-Methionine [periplasm] -> ADP(3-) [cytosol] + hydron [cytosol] + D-Methionine [cytosol] + phosphate [cytosol] | several | - | OKBOCJPD_03527 and OKBOCJPD_03526 and OKBOCJPD_03528 | -
1,4-alpha-D-glucan transport via diffusion (extracellular to periplasm) irreversible | 1,4-alpha-D-glucan [extracellular space] -> 1,4-alpha-D-glucan [periplasm] | several | - | OKBOCJPD_04086 | -
1,4-alpha-D-glucan transport via ABC system (periplasm) | 1,4-alpha-D-glucan [periplasm] + ATP(4-) [cytosol] + H2O [cytosol] -> 1,4-alpha-D-glucan [cytosol] + ADP(3-) [cytosol] + hydron [cytosol] + phosphate [cytosol] | several | - | OKBOCJPD_04091 and OKBOCJPD_04089 and OKBOCJPD_04087 and OKBOCJPD_04090 | -
LalaDgluMdapDala (pentapeptide) transport via diffusion (extracellular to periplasm) | L-alanine-D-glutamate-meso-2,6-diaminoheptanedioate-D-alanine [extracellular space] <-> L-alanine-D-glutamate-meso-2,6-diaminoheptanedioate-D-alanine [periplasm] | several | - | OKBOCJPD_03461 or OKBOCJPD_02806 or OKBOCJPD_02339 or OKBOCJPD_01471 | -
Tetrapeptide (LalaDgluMdapDala) transport via ABC system (periplasm) | L-alanine-D-glutamate-meso-2,6-diaminoheptanedioate-D-alanine [periplasm] + ATP(4-) [cytosol] + H2O [cytosol] -> L-alanine-D-glutamate-meso-2,6-diaminoheptanedioate-D-alanine [cytosol] + ADP(3-) [cytosol] + hydron [cytosol] + phosphate [cytosol] | several | - | (OKBOCJPD_02500 and OKBOCJPD_02496 and OKBOCJPD_02499 and OKBOCJPD_02498 and OKBOCJPD_02497) or (OKBOCJPD_01508 and OKBOCJPD_01505 and OKBOCJPD_01507 and OKBOCJPD_01506) | -
LalaDgluMdap (tripeptide) transport via diffusion (extracellular to periplasm) | L-alanine-D-glutamate-meso-2,6-diaminoheptanedioate [extracellular space] <-> L-alanine-D-glutamate-meso-2,6-diaminoheptanedioate [periplasm] | several | - | OKBOCJPD_03461 or OKBOCJPD_02806 or OKBOCJPD_02339 or OKBOCJPD_01471 | -
Tripeptide (LalaDgluMdap) transport via ABC system (periplasm) | L-alanine-D-glutamate-meso-2,6-diaminoheptanedioate [periplasm] + ATP(4-) [cytosol] + H2O [cytosol] -> L-alanine-D-glutamate-meso-2,6-diaminoheptanedioate [cytosol] + ADP(3-) [cytosol] + hydron [cytosol] + phosphate [cytosol] | several | - | (OKBOCJPD_02498 and OKBOCJPD_02496 and OKBOCJPD_02499 and OKBOCJPD_02395 and OKBOCJPD_02497) or (OKBOCJPD_01508 and OKBOCJPD_01505 and OKBOCJPD_01507 and OKBOCJPD_01506) or (OKBOCJPD_02498 and OKBOCJPD_02496 and OKBOCJPD_02497 and OKBOCJPD_02499 and OKBOCJPD_02500) | -
GlcNAc-anhMurNAc transport via diffusion (extracellular to periplasm) | N-Acetyl-D-glucosamine(anhydrous)N-Acetylmuramic acid [extracellular space] <-> N-Acetyl-D-glucosamine(anhydrous)N-Acetylmuramic acid [periplasm] | several | - | OKBOCJPD_03461 or OKBOCJPD_02806 or OKBOCJPD_02339 or OKBOCJPD_01471 | -
Transport (cytoplasm to periplasm) | Undecaprenyl phosphate-4-amino-4-deoxy-L-arabinose [cytosol] -> Undecaprenyl phosphate-4-amino-4-deoxy-L-arabinose [periplasm] | several | - | OKBOCJPD_01425 and OKBOCJPD_01426 | -
2-Acyl-sn-glycero-3-phosphoethanolamine (n-C12:0) transporter via facilitated diffusion (periplasm) | 2-Acyl-sn-glycero-3-phosphoethanolamine (n-C12:0) [periplasm] -> 2-Acyl-sn-glycero-3-phosphoethanolamine (n-C12:0) [cytosol] | several | - | OKBOCJPD_00848 | -
2-Acyl-sn-glycero-3-phosphatidate (n-C12:0) transporter via facilitated diffusion (periplasm) | 2-dodecanoyl-sn-glycerol 3-phosphate [periplasm] -> 2-dodecanoyl-sn-glycerol 3-phosphate [cytosol] | several | - | OKBOCJPD_00848 | -
2-Acyl-sn-glycero-3-phosphoglycerol (n-C18:0) transporter via facilitated diffusion (periplasm) | 2-Acyl-sn-glycero-3-phosphoglycerol (n-C18:0) [periplasm] -> 2-Acyl-sn-glycero-3-phosphoglycerol (n-C18:0) [cytosol] | several | - | OKBOCJPD_00848 | -
2-Acyl-sn-glycero-3-phosphoglycerol (n-C14:1) transporter via facilitated diffusion (periplasm) | 2-Acyl-sn-glycero-3-phosphoglycerol (n-C14:1) [periplasm] -> 2-Acyl-sn-glycero-3-phosphoglycerol (n-C14:1) [cytosol] | several | - | OKBOCJPD_00848 | -
2-Acyl-sn-glycero-3-phosphoglycerol (n-C16:1) transporter via facilitated diffusion (periplasm) | 2-Acyl-sn-glycero-3-phosphoglycerol (n-C16:1) [periplasm] -> 2-Acyl-sn-glycero-3-phosphoglycerol (n-C16:1) [cytosol] | several | - | OKBOCJPD_00848 | -
2-Acyl-sn-glycero-3-phosphoglycerol (n-C18:1) transporter via facilitated diffusion (periplasm) | 2-Acyl-sn-glycero-3-phosphoglycerol (n-C18:1) [periplasm] -> 2-Acyl-sn-glycero-3-phosphoglycerol (n-C18:1) [cytosol] | several | - | OKBOCJPD_00848 | -
Phosphatidylglycerol transport via ABC system (n-C16:1, periplasm) | ATP(4-) [cytosol] + H2O [cytosol] + Phosphatidylglycerol (dihexadec-9-enoyl, n-C16:1) [cytosol] -> ADP(3-) [cytosol] + hydron [cytosol] + Phosphatidylglycerol (dihexadec-9-enoyl, n-C16:1) [periplasm] + phosphate [cytosol] | several | - | OKBOCJPD_02821 | -
Phosphatidylglycerophosphate transport via ABC system (n-C12:0, periplasm) | ATP(4-) [cytosol] + H2O [cytosol] + Phosphatidylglycerophosphate (didodecanoyl, n-C12:0) [cytosol] -> ADP(3-) [cytosol] + hydron [cytosol] + Phosphatidylglycerophosphate (didodecanoyl, n-C12:0) [periplasm] + phosphate [cytosol] | several | - | OKBOCJPD_02821 | -
Phosphatidylglycerophosphate transport via ABC system (n-C16:1, periplasm) | ATP(4-) [cytosol] + H2O [cytosol] + Phosphatidylglycerophosphate (dihexadec-9-enoyl, n-C16:1) [cytosol] -> ADP(3-) [cytosol] + hydron [cytosol] + Phosphatidylglycerophosphate (dihexadec-9-enoyl, n-C16:1) [periplasm] + phosphate [cytosol] | several | - | OKBOCJPD_02821 | -
Phosphatidylglycerophosphate transport via ABC system (n-C18:1, periplasm) | ATP(4-) [cytosol] + H2O [cytosol] + Phosphatidylglycerophosphate (dioctadec-11-enoyl, n-C18:1) [cytosol] -> ADP(3-) [cytosol] + hydron [cytosol] + Phosphatidylglycerophosphate (dioctadec-11-enoyl, n-C18:1) [periplasm] + phosphate [cytosol] | several | - | OKBOCJPD_02821 | -
Phosphatidate transport via ABC system (n-C12:0, periplasm) | ATP(4-) [cytosol] + H2O [cytosol] + 1,2-didodecanoyl-sn-glycerol 3-phosphate [cytosol] -> ADP(3-) [cytosol] + hydron [cytosol] + 1,2-didodecanoyl-sn-glycerol 3-phosphate [periplasm] + phosphate [cytosol] | several | - | OKBOCJPD_02821 | -
Phosphatidate transport via ABC system (n-C18:1, periplasm) | ATP(4-) [cytosol] + H2O [cytosol] + 1,2-dioctadec-11-enoyl-sn-glycerol 3-phosphate [cytosol] -> ADP(3-) [cytosol] + hydron [cytosol] + 1,2-dioctadec-11-enoyl-sn-glycerol 3-phosphate [periplasm] + phosphate [cytosol] | several | - | OKBOCJPD_02821 | -
2-Acyl-sn-glycero-3-phosphoglycerol (n-C14:0) transporter via facilitated diffusion (periplasm) | 2-Acyl-sn-glycero-3-phosphoglycerol (n-C14:0) [periplasm] -> 2-Acyl-sn-glycero-3-phosphoglycerol (n-C14:0) [cytosol] | several | - | OKBOCJPD_00848 | -
2-Acyl-sn-glycero-3-phosphoglycerol (n-C16:0) transporter via facilitated diffusion (periplasm) | 2-Acyl-sn-glycero-3-phosphoglycerol (n-C16:0) [periplasm] -> 2-Acyl-sn-glycero-3-phosphoglycerol (n-C16:0) [cytosol] | several | - | OKBOCJPD_00848 | -
Phosphatidylglycerol transport via ABC system (n-C16:0, periplasm) | ATP(4-) [cytosol] + H2O [cytosol] + Phosphatidylglycerol (dihexadecanoyl, n-C16:0) [cytosol] -> ADP(3-) [cytosol] + hydron [cytosol] + Phosphatidylglycerol (dihexadecanoyl, n-C16:0) [periplasm] + phosphate [cytosol] | several | - | OKBOCJPD_02821 | -
Phosphatidylglycerophosphate transport via ABC system (n-C14:0, periplasm) | ATP(4-) [cytosol] + H2O [cytosol] + Phosphatidylglycerophosphate (ditetradecanoyl, n-C14:0) [cytosol] -> ADP(3-) [cytosol] + hydron [cytosol] + Phosphatidylglycerophosphate (ditetradecanoyl, n-C14:0) [periplasm] + phosphate [cytosol] | several | - | OKBOCJPD_02821 | -
Maltohexaose transport via diffusion (extracellular to periplasm) irreversible | Maltohexaose [extracellular space] -> Maltohexaose [periplasm] | several | - | OKBOCJPD_04086 | -
Maltohexaose transport via ABC system (periplasm) | ATP(4-) [cytosol] + H2O [cytosol] + Maltohexaose [periplasm] -> ADP(3-) [cytosol] + hydron [cytosol] + Maltohexaose [cytosol] + phosphate [cytosol] | several | - | OKBOCJPD_04089 and OKBOCJPD_04091 and OKBOCJPD_04090 and OKBOCJPD_04087 | -
2,3-diaminopropionate transport via diffusion | 2,3-diaminopropionate [extracellular space] <-> 2,3-diaminopropionate [periplasm] | several | - | OKBOCJPD_03461 or OKBOCJPD_02806 or OKBOCJPD_02339 or OKBOCJPD_01471 | -
Murein polymerizing transglycosylase | 2 undecaprenyldiphospho-N-acetyl-(N-acetylglucosaminyl)muramoyl-L-alanyl-D-gamma-glutamyl-meso-2,6-diaminopimeloyl-D-alanyl-D-alanine(4-) [cytosol] -> 2 hydron [cytosol] + Two linked disacharide pentapeptide murein units (uncrosslinked, middle of chain) [periplasm] + 2 ditrans,polycis-undecaprenyl diphosphate(3-) [cytosol] | several | - | (OKBOCJPD_02673 and OKBOCJPD_03630 and OKBOCJPD_00505) or (OKBOCJPD_00319 and OKBOCJPD_02673 and OKBOCJPD_03630) or (OKBOCJPD_01162 and OKBOCJPD_02673 and OKBOCJPD_03630) or (OKBOCJPD_03577 and OKBOCJPD_02673 and OKBOCJPD_03630) | -
Murein polymerizing transglycosylase 2 (three linked units) | Two linked disacharide pentapeptide murein units (uncrosslinked, middle of chain) [periplasm] + undecaprenyldiphospho-N-acetyl-(N-acetylglucosaminyl)muramoyl-L-alanyl-D-gamma-glutamyl-meso-2,6-diaminopimeloyl-D-alanyl-D-alanine(4-) [cytosol] -> hydron [cytosol] + Three linked disacharide pentapeptide murein units (uncrosslinked, middle of chain) [periplasm] + ditrans,polycis-undecaprenyl diphosphate(3-) [cytosol] | several | - | (OKBOCJPD_03577 and OKBOCJPD_02673 and OKBOCJPD_03630) or (OKBOCJPD_02673 and OKBOCJPD_03630 and OKBOCJPD_00505) or (OKBOCJPD_00319 and OKBOCJPD_02673 and OKBOCJPD_03630) or (OKBOCJPD_01162 and OKBOCJPD_02673 and OKBOCJPD_03630) | -
glucose transport via diffusion (extracellular to periplasm) | D-glucopyranose [extracellular space] <-> D-glucopyranose [periplasm] | several | - | OKBOCJPD_03461 or OKBOCJPD_02806 or OKBOCJPD_02339 or OKBOCJPD_01471 | -
Core oligosaccharide lipid A transport via ABC system (periplasm) | ATP(4-) [cytosol] + Core oligosaccharide lipid A [cytosol] + H2O [cytosol] -> ADP(3-) [cytosol] + Core oligosaccharide lipid A [periplasm] + hydron [cytosol] + phosphate [cytosol] | several | - | OKBOCJPD_02821 | -
Core oligosaccharide lipid A transport via ABC system (periplasm to extracellular) | ATP(4-) [cytosol] + Core oligosaccharide lipid A [periplasm] + H2O [cytosol] -> ADP(3-) [cytosol] + Core oligosaccharide lipid A [extracellular space] + hydron [cytosol] + phosphate [cytosol] | several | - | OKBOCJPD_03091 and OKBOCJPD_00513 and OKBOCJPD_03856 and OKBOCJPD_00512 and OKBOCJPD_00514 and OKBOCJPD_03663 and OKBOCJPD_03857 | -
Phosphatidylethanolamine transport via ABC system (n-C14:1, periplasm) | ATP(4-) [cytosol] + H2O [cytosol] + Phosphatidylethanolamine (ditetradec-7-enoyl, n-C14:1) [cytosol] -> ADP(3-) [cytosol] + hydron [cytosol] + Phosphatidylethanolamine (ditetradec-7-enoyl, n-C14:1) [periplasm] + phosphate [cytosol] | several | - | OKBOCJPD_02821 | -
Phosphatidylethanolamine transport via ABC system (n-C16:1, periplasm) | ATP(4-) [cytosol] + H2O [cytosol] + Phosphatidylethanolamine (dihexadec-9enoyl, n-C16:1) [cytosol] -> ADP(3-) [cytosol] + hydron [cytosol] + Phosphatidylethanolamine (dihexadec-9enoyl, n-C16:1) [periplasm] + phosphate [cytosol] | several | - | OKBOCJPD_02821 | -
Phosphatidylglycerol transport via ABC system (n-C14:0, periplasm) | ATP(4-) [cytosol] + H2O [cytosol] + Phosphatidylglycerol (ditetradecanoyl, n-C14:0) [cytosol] -> ADP(3-) [cytosol] + hydron [cytosol] + Phosphatidylglycerol (ditetradecanoyl, n-C14:0) [periplasm] + phosphate [cytosol] | several | - | OKBOCJPD_02821 | -
Phosphatidylglycerol transport via ABC system (n-C14:1, periplasm) | ATP(4-) [cytosol] + H2O [cytosol] + Phosphatidylglycerol (ditetradec-7-enoyl, n-C14:1) [cytosol] -> ADP(3-) [cytosol] + hydron [cytosol] + Phosphatidylglycerol (ditetradec-7-enoyl, n-C14:1) [periplasm] + phosphate [cytosol] | several | - | OKBOCJPD_02821 | -
Phosphatidylglycerol transport via ABC system (n-C18:0, periplasm) | ATP(4-) [cytosol] + H2O [cytosol] + Phosphatidylglycerol (dioctadecanoyl, n-C18:0) [cytosol] -> ADP(3-) [cytosol] + hydron [cytosol] + Phosphatidylglycerol (dioctadecanoyl, n-C18:0) [periplasm] + phosphate [cytosol] | several | - | OKBOCJPD_02821 | -
Phosphatidylglycerol transport via ABC system (n-C18:1, periplasm) | ATP(4-) [cytosol] + H2O [cytosol] + Phosphatidylglycerol (dioctadec-11-enoyl, n-C18:1) [cytosol] -> ADP(3-) [cytosol] + hydron [cytosol] + Phosphatidylglycerol (dioctadec-11-enoyl, n-C18:1) [periplasm] + phosphate [cytosol] | several | - | OKBOCJPD_02821 | -
Phosphatidylglycerophosphate transport via ABC system (n-C14:1, periplasm) | ATP(4-) [cytosol] + H2O [cytosol] + Phosphatidylglycerophosphate (ditetradec-7-enoyl, n-C14:1) [cytosol] -> ADP(3-) [cytosol] + hydron [cytosol] + Phosphatidylglycerophosphate (ditetradec-7-enoyl, n-C14:1) [periplasm] + phosphate [cytosol] | several | - | OKBOCJPD_02821 | -
Phosphatidylglycerophosphate transport via ABC system (n-C16:0, periplasm) | ATP(4-) [cytosol] + H2O [cytosol] + Phosphatidylglycerophosphate (dihexadecanoyl, n-C16:0) [cytosol] -> ADP(3-) [cytosol] + hydron [cytosol] + Phosphatidylglycerophosphate (dihexadecanoyl, n-C16:0) [periplasm] + phosphate [cytosol] | several | - | OKBOCJPD_02821 | -
Phosphatidylglycerophosphate transport via ABC system (n-C18:0, periplasm) | ATP(4-) [cytosol] + H2O [cytosol] + Phosphatidylglycerophosphate (dioctadecanoyl, n-C18:0) [cytosol] -> ADP(3-) [cytosol] + hydron [cytosol] + Phosphatidylglycerophosphate (dioctadecanoyl, n-C18:0) [periplasm] + phosphate [cytosol] | several | - | OKBOCJPD_02821 | -
Phosphatidylglycerol transport via ABC system (n-C12:0, periplasm) | ATP(4-) [cytosol] + H2O [cytosol] + Phosphatidylglycerol (didodecanoyl, n-C12:0) [cytosol] -> ADP(3-) [cytosol] + hydron [cytosol] + Phosphatidylglycerol (didodecanoyl, n-C12:0) [periplasm] + phosphate [cytosol] | several | - | OKBOCJPD_02821 | -
Phosphatidylethanolamine transport via ABC system (n-C14:0, periplasm) | ATP(4-) [cytosol] + H2O [cytosol] + Phosphatidylethanolamine (ditetradecanoyl, n-C14:0) [cytosol] -> ADP(3-) [cytosol] + hydron [cytosol] + Phosphatidylethanolamine (ditetradecanoyl, n-C14:0) [periplasm] + phosphate [cytosol] | several | - | OKBOCJPD_02821 | -
2-Acyl-sn-glycero-3-phosphoethanolamine (n-C14:1) transporter via facilitated diffusion (periplasm) | 2-Acyl-sn-glycero-3-phosphoethanolamine (n-C14:1) [periplasm] -> 2-Acyl-sn-glycero-3-phosphoethanolamine (n-C14:1) [cytosol] | several | - | OKBOCJPD_00848 | -
2-Acyl-sn-glycero-3-phosphoethanolamine (n-C16:1) transporter via facilitated diffusion (periplasm) | 2-Acyl-sn-glycero-3-phosphoethanolamine (n-C16:1) [periplasm] -> 2-Acyl-sn-glycero-3-phosphoethanolamine (n-C16:1) [cytosol] | several | - | OKBOCJPD_00848 | -
2-Acyl-sn-glycero-3-phosphatidate (n-C16:1) transporter via facilitated diffusion (periplasm) | 2-hexadec-9-enoyl-sn-glycerol 3-phosphate [periplasm] -> 2-hexadec-9-enoyl-sn-glycerol 3-phosphate [cytosol] | several | - | OKBOCJPD_00848 | -
2-Acyl-sn-glycero-3-phosphatidate (n-C18:1) transporter via facilitated diffusion (periplasm) | 2-octadec-11-enoyl-sn-glycerol 3-phosphate [periplasm] -> 2-octadec-11-enoyl-sn-glycerol 3-phosphate [cytosol] | several | - | OKBOCJPD_00848 | -
2-Acyl-sn-glycero-3-phosphoglycerol (n-C12:0) transporter via facilitated diffusion (periplasm) | 2-Acyl-sn-glycero-3-phosphoglycerol (n-C12:0) [periplasm] -> 2-Acyl-sn-glycero-3-phosphoglycerol (n-C12:0) [cytosol] | several | - | OKBOCJPD_00848 | -
Phosphatidate transport via ABC system (n-C14:1, periplasm) | ATP(4-) [cytosol] + H2O [cytosol] + 1,2-ditetradec-7-enoyl-sn-glycerol 3-phosphate [cytosol] -> ADP(3-) [cytosol] + hydron [cytosol] + 1,2-ditetradec-7-enoyl-sn-glycerol 3-phosphate [periplasm] + phosphate [cytosol] | several | - | OKBOCJPD_02821 | -
Phosphatidate transport via ABC system (n-C16:1, periplasm) | ATP(4-) [cytosol] + H2O [cytosol] + 1,2-dihexadec-9-enoyl-sn-glycerol 3-phosphate [cytosol] -> ADP(3-) [cytosol] + hydron [cytosol] + 1,2-dihexadec-9-enoyl-sn-glycerol 3-phosphate [periplasm] + phosphate [cytosol] | several | - | OKBOCJPD_02821 | -
Phosphatidate transport via ABC system (n-C18:0, periplasm) | ATP(4-) [cytosol] + H2O [cytosol] + 1,2-dioctadecanoyl-sn-glycerol 3-phosphate [cytosol] -> ADP(3-) [cytosol] + hydron [cytosol] + 1,2-dioctadecanoyl-sn-glycerol 3-phosphate [periplasm] + phosphate [cytosol] | several | - | OKBOCJPD_02821 | -
Phosphatidylethanolamine transport via ABC system (n-C12:0, periplasm) | ATP(4-) [cytosol] + H2O [cytosol] + Phosphatidylethanolamine (didodecanoyl, n-C12:0) [cytosol] -> ADP(3-) [cytosol] + hydron [cytosol] + Phosphatidylethanolamine (didodecanoyl, n-C12:0) [periplasm] + phosphate [cytosol] | several | - | OKBOCJPD_02821 | -
DsbA protein reoxidation reaction (aerobic) | Periplasmic protein disulfide isomerase I (reduced) [periplasm] + ubiquinone-8 [cytosol] -> Periplasmic protein disulfide isomerase I (oxidized) [periplasm] + ubiquinol-8 [cytosol] | several | - | OKBOCJPD_02579 and OKBOCJPD_04271 | -
Thiol:disulfide reductase (DsbC) | Protein disulfide isomerase II (oxidized) [periplasm] + Fused thiol:disulfide interchange protein (reduced) [cytosol] -> Protein disulfide isomerase II (reduced) [periplasm] + Fused thiol:disulfide interchange protein (oxidized) [cytosol] | several | - | OKBOCJPD_00798 and OKBOCJPD_03982 | -
2-Acyl-sn-glycero-3-phosphoethanolamine (n-C18:1) transporter via facilitated diffusion (periplasm) | 2-Acyl-sn-glycero-3-phosphoethanolamine (n-C18:1) [periplasm] -> 2-Acyl-sn-glycero-3-phosphoethanolamine (n-C18:1) [cytosol] | several | - | OKBOCJPD_00848 | -
2-Acyl-sn-glycero-3-phosphatidate (n-C14:0) transporter via facilitated diffusion (periplasm) | 2-tetradecanoyl-sn-glycerol 3-phosphate [periplasm] -> 2-tetradecanoyl-sn-glycerol 3-phosphate [cytosol] | several | - | OKBOCJPD_00848 | -
2-Acyl-sn-glycero-3-phosphatidate (n-C16:0) transporter via facilitated diffusion (periplasm) | 2-hexadecanoyl-sn-glycerol 3-phosphate [periplasm] -> 2-hexadecanoyl-sn-glycerol 3-phosphate [cytosol] | several | - | OKBOCJPD_00848 | -
2-Acyl-sn-glycero-3-phosphatidate (n-C18:0) transporter via facilitated diffusion (periplasm) | 2-octadecanoyl-sn-glycerol 3-phosphate [periplasm] -> 2-octadecanoyl-sn-glycerol 3-phosphate [cytosol] | several | - | OKBOCJPD_00848 | -
2-Acyl-sn-glycero-3-phosphatidate (n-C14:1) transporter via facilitated diffusion (periplasm) | 2-tetradec-7-enoyl-sn-glycerol 3-phosphate [periplasm] -> 2-tetradec-7-enoyl-sn-glycerol 3-phosphate [cytosol] | several | - | OKBOCJPD_00848 | -
Phosphatidylethanolamine transport via ABC system (n-C18:1, periplasm) | ATP(4-) [cytosol] + H2O [cytosol] + Phosphatidylethanolamine (dioctadec-11-enoyl, n-C18:1) [cytosol] -> ADP(3-) [cytosol] + hydron [cytosol] + Phosphatidylethanolamine (dioctadec-11-enoyl, n-C18:1) [periplasm] + phosphate [cytosol] | several | - | OKBOCJPD_02821 | -
Thiol:disulfide reductase (DsbG) | Fused thiol:disulfide interchange protein (reduced) [cytosol] + Periplasmic disulfide isomerase/thiol-disulphide oxidase (oxidized) [periplasm] -> Fused thiol:disulfide interchange protein (oxidized) [cytosol] + Periplasmic disulfide isomerase/thiol-disulphide oxidase (reduced) [periplasm] | several | - | OKBOCJPD_03129 and OKBOCJPD_03982 | -
Arabinose modified core oligosaccharide lipid A transport via ABC system (periplasm to extracellular) | 4-Amino-4-deoxy-L-arabinose modified core oligosaccharide lipid A [periplasm] + ATP(4-) [cytosol] + H2O [cytosol] -> 4-Amino-4-deoxy-L-arabinose modified core oligosaccharide lipid A [extracellular space] + ADP(3-) [cytosol] + hydron [cytosol] + phosphate [cytosol] | several | - | OKBOCJPD_03856 and OKBOCJPD_03857 and OKBOCJPD_00514 and OKBOCJPD_00512 and OKBOCJPD_00513 and OKBOCJPD_03663 and OKBOCJPD_03091 | -
Enterobacterial common antigen (x4) core oligosaccharide lipid A transport via ABC system (periplasm to extracellular) | ATP(4-) [cytosol] + (enterobacterial common antigen)x4 core oligosaccharide lipid A [periplasm] + H2O [cytosol] -> ADP(3-) [cytosol] + (enterobacterial common antigen)x4 core oligosaccharide lipid A [extracellular space] + hydron [cytosol] + phosphate [cytosol] | several | - | OKBOCJPD_03856 and OKBOCJPD_03857 and OKBOCJPD_00514 and OKBOCJPD_00512 and OKBOCJPD_00513 and OKBOCJPD_03663 and OKBOCJPD_03091 | -
Core oligosaccharide lipid A diphosphate transport via ABC system (periplasm to extracellular) | ATP(4-) [cytosol] + Core oligosaccharide lipid A diphosphate [periplasm] + H2O [cytosol] -> ADP(3-) [cytosol] + Core oligosaccharide lipid A diphosphate [extracellular space] + hydron [cytosol] + phosphate [cytosol] | several | - | OKBOCJPD_03856 and OKBOCJPD_03857 and OKBOCJPD_00514 and OKBOCJPD_00512 and OKBOCJPD_00513 and OKBOCJPD_03663 and OKBOCJPD_03091 | -
23dhbsz3 Fe III transport via ABC system periplasm | ATP(4-) [cytosol] + 2-3-dihydroxybenzoylserine trimer-Fe-III [periplasm] + H2O [cytosol] -> ADP(3-) [cytosol] + 2-3-dihydroxybenzoylserine trimer-Fe-III [cytosol] + hydron [cytosol] + phosphate [cytosol] | several | - | OKBOCJPD_03146 and OKBOCJPD_03145 and OKBOCJPD_03144 and OKBOCJPD_03142 | -
FAD transporter, periplasm | FAD [cytosol] -> FAD [periplasm] | several | - | OKBOCJPD_01712 | -
FAD transport, outer membrane | FAD [periplasm] <-> FAD [extracellular space] | several | - | OKBOCJPD_03461 or OKBOCJPD_01471 or OKBOCJPD_02339 or OKBOCJPD_02806 | -
1-O-methyl-Beta-D-glucuronate via diffusion (extracellular) | 1-O-methyl-Beta-D-glucuronate [extracellular space] <-> 1-O-methyl-Beta-D-glucuronate [periplasm] | several | - | OKBOCJPD_02339 or OKBOCJPD_03461 or OKBOCJPD_01471 or OKBOCJPD_02806 | -
FMN transporter, periplasm | FMN [cytosol] -> FMN [periplasm] | several | - | OKBOCJPD_01712 | -
FMN transport, outer membrane | FMN [periplasm] <-> FMN [extracellular space] | several | - | OKBOCJPD_02806 or OKBOCJPD_03461 or OKBOCJPD_01471 or OKBOCJPD_02339 | -
manganese transport in via permease (no H+) | manganese(2+) [cytosol] -> manganese(2+) [periplasm] | several | - | OKBOCJPD_01870 | -
O16 antigen (x4) core oligosaccharide lipid A transport via ABC system (periplasm to extracellular) | ATP(4-) [cytosol] + H2O [cytosol] + (O16 antigen)x4 core oligosaccharide lipid A [periplasm] -> ADP(3-) [cytosol] + hydron [cytosol] + (O16 antigen)x4 core oligosaccharide lipid A [extracellular space] + phosphate [cytosol] | several | - | OKBOCJPD_03856 and OKBOCJPD_03857 and OKBOCJPD_00514 and OKBOCJPD_00512 and OKBOCJPD_00513 and OKBOCJPD_03663 and OKBOCJPD_03091 | -
Phosphoethanolamine lipid A transport via ABC system (periplasm to extracellular) | ATP(4-) [cytosol] + Phosphoethanolamine KDO(2)-lipid (A) [periplasm] + H2O [cytosol] -> ADP(3-) [cytosol] + Phosphoethanolamine KDO(2)-lipid (A) [extracellular space] + hydron [cytosol] + phosphate [cytosol] | several | - | OKBOCJPD_03856 and OKBOCJPD_03857 and OKBOCJPD_00514 and OKBOCJPD_00512 and OKBOCJPD_00513 and OKBOCJPD_03663 and OKBOCJPD_03091 | -
O16 antigen (flippase, cytoplasm to periplasm) | O16 antigen undecaprenyl diphosphate [cytosol] -> O16 antigen undecaprenyl diphosphate [periplasm] | several | - | GAP | -
Transport of poly-?-1,6-N-acetyl-D-glucosamine (poly-?-1,6-N-acetyl-D-glucosamine synthase) | Poly-?-1,6-N-acetyl-D-glucosamine [cytosol] -> Poly-?-1,6-N-acetyl-D-glucosamine [periplasm] | several | - | GAP | -
Phosphoethanolamine lipid IVa transport via vector periplasm to extracellular | 1' Phosphoethanolamin lipidIVa [periplasm] -> Periplasmic lipid A binding protein [periplasm] + 1' Phosphoethanolamin lipidIVa [extracellular space] | several | - | OKBOCJPD_02310 | -